Purine synthesis in Staphylococcus aureus M1320
Subsystem of AGORA2 Staphylococcus aureus M1320, a genome-scale metabolic model of Staphylococcus aureus M1320, version 2.01. It holds 11 reactions and 12 genes.

1. adenylsuccinate lyase (ADSL1r), EC 4.3.2.2
   N6-(1,2-Dicarboxyethyl)-AMP ⇌ AMP + Fumarate  (cytosol)
   Genes: U7Q_RS11275

2. adenylosuccinate lyase (ADSL2r), EC 4.3.2.2
   (S)-2-[5-Amino-1-(5-phospho-D-ribosyl)imidazole-4-carboxamido]succinate ⇌ 5-Amino-1-(5-Phospho-D-ribosyl)imidazole-4-carboxamide + Fumarate  (cytosol)
   Genes: U7Q_RS11275

3. Phosphoribosylaminoimidazolecarboxamide Formyltransferase (AICART), EC 2.1.2.3
   10-Formyltetrahydrofolate + 5-Amino-1-(5-Phospho-D-ribosyl)imidazole-4-carboxamide ⇌ 5-Formamido-1-(5-phospho-D-ribosyl)imidazole-4-carboxamide + 5,6,7,8-Tetrahydrofolate  (cytosol)
   Genes: 1158486.3.563_12.peg

4. IMP Cyclohydrolase (IMPC), EC 2.1.2.3, 3.5.4.10
   Water + IMP ⇌ 5-Formamido-1-(5-phospho-D-ribosyl)imidazole-4-carboxamide  (cytosol)
   Genes: 1158486.3.563_12.peg

5. Glutamine Phosphoribosyldiphosphate Amidotransferase (GLUPRT), EC 2.4.2.14
   L-glutamine + Water + 5-Phospho-alpha-D-ribose 1-diphosphate → L-glutamate + Diphosphate + 5-Phospho-beta-D-ribosylamine  (cytosol)
   Genes: 1158486.3.560.peg

6. phosphoribosylglycinamide synthetase (PRAGS), EC 6.3.4.13
   ATP + Glycine + 5-Phospho-beta-D-ribosylamine → ADP + N1-(5-Phospho-D-ribosyl)glycinamide + proton + hydrogenphosphate  (cytosol)
   Genes: 1158486.3.564.peg

7. phosphoribosylglycinamide formyltransferase, irreversible (GARFTi), EC 2.1.2.2
   10-Formyltetrahydrofolate + N1-(5-Phospho-D-ribosyl)glycinamide → N2-Formyl-N1-(5-phospho-D-ribosyl)glycinamide + proton + 5,6,7,8-Tetrahydrofolate  (cytosol)
   Genes: 1158486.3.562_3.peg

8. Phosphoribosylformylglycinamidine Synthase (PRFGS), EC 6.3.5.3
   ATP + N2-Formyl-N1-(5-phospho-D-ribosyl)glycinamide + L-glutamine + Water → ADP + 2-(Formamido)-N1-(5-phospho-D-ribosyl)acetamidine + L-glutamate + proton + hydrogenphosphate  (cytosol)
   Genes: 1158486.3.557_7.peg or 1158486.3.558_6.peg or 1158486.3.559_5.peg

9. phosphoribosylaminoimidazole synthase (PRAIS), EC 6.3.3.1
   ATP + 2-(Formamido)-N1-(5-phospho-D-ribosyl)acetamidine → ADP + 5-amino-1-(5-phospho-D-ribosyl)imidazole + 2 proton + hydrogenphosphate  (cytosol)
   Genes: 1158486.3.561_8.peg

10. Phosphoribosylaminoimidazole carboxylase (AIRC4), EC 4.1.1.21
   5-amino-1-(5-phospho-D-ribosyl)imidazole + ATP + Bicarbonate → 5-amino-1-(5-phospho-D-ribosyl)imidazole-4-carboxylate + ADP + proton + hydrogenphosphate  (cytosol)
   Genes: 1158486.3.554_22.peg or 1158486.3.555_15.peg

11. phosphoribosylaminoimidazolesuccinocarboxamide synthase (PRASCSi), EC 6.3.2.6
   5-amino-1-(5-phospho-D-ribosyl)imidazole-4-carboxylate + L-aspartate + ATP → (S)-2-[5-Amino-1-(5-phospho-D-ribosyl)imidazole-4-carboxamido]succinate + ADP + proton + hydrogenphosphate  (cytosol)
   Genes: 1158486.3.556_10.peg

Genes: U7Q_RS11275, 1158486.3.563_12.peg, 1158486.3.554_22.peg, 1158486.3.555_15.peg, 1158486.3.562_3.peg, 1158486.3.560.peg, 1158486.3.564.peg, 1158486.3.561_8.peg, 1158486.3.556_10.peg, 1158486.3.557_7.peg, 1158486.3.558_6.peg, 1158486.3.559_5.peg